A KEGG organism pathway
Organism: Legionella pneumophila subsp. pneumophila LPE509 (Prokaryotes > Bacteria > other Gammaproteobacteria > Legionella)
The steps and any description are KEGG's general ones. This genome's genes are matched to them by orthology.

## Reaction sequence 1
1. Acetyl-[acyl-carrier protein] + Malonyl-[acyl-carrier protein] => Acetoacetyl-[acp]. Acetyl-[acyl-carrier protein] + Malonyl-[acyl-carrier protein] <=> Acetoacetyl-[acp] + CO2 + Acyl-carrier protein (R04355, EC 2.3.1.179, 2.3.1.41). Catalysed by 3-oxoacyl-[acyl-carrier-protein] synthase I: LPE509_02872, LPE509_02873; 3-oxoacyl-[acyl-carrier-protein] synthase II: LPE509_01248, LPE509_01806, LPE509_03137.
2. Acetoacetyl-[acp] <=> (3R)-3-Hydroxybutanoyl-[acyl-carrier protein]. (3R)-3-Hydroxybutanoyl-[acyl-carrier protein] + NADP+ <=> Acetoacetyl-[acp] + NADPH + H+ (R04533, EC 1.1.1.100). Catalysed by 3-oxoacyl-[acyl-carrier protein] reductase: LPE509_00863, LPE509_01808.
3. (3R)-3-Hydroxybutanoyl-[acyl-carrier protein] <=> But-2-enoyl-[acyl-carrier protein]. (3R)-3-Hydroxybutanoyl-[acyl-carrier protein] <=> But-2-enoyl-[acyl-carrier protein] + H2O (R04428, EC 4.2.1.59). Catalysed by 3-hydroxyacyl-[acyl-carrier-protein] dehydratase: LPE509_02707.
4. But-2-enoyl-[acyl-carrier protein] <=> Butyryl-[acp]. Butyryl-[acp] + NAD+ <=> But-2-enoyl-[acyl-carrier protein] + NADH + H+ (R04429, EC 1.3.1.9). Catalysed by enoyl-[acyl-carrier protein] reductase I: LPE509_01101, LPE509_01331. Alternatively: Butyryl-[acp] + NADP+ <=> But-2-enoyl-[acyl-carrier protein] + NADPH + H+ (R04430, EC 1.3.1.10, 1.3.1.104). Catalysed by enoyl-[acyl-carrier protein] reductase I: LPE509_01101, LPE509_01331; enoyl-[acyl-carrier protein] reductase III: LPE509_02876.
5. Butyryl-[acp] + Malonyl-[acyl-carrier protein] => 3-Oxohexanoyl-[acp]. Butyryl-[acp] + Malonyl-[acyl-carrier protein] <=> 3-Oxohexanoyl-[acp] + CO2 + Acyl-carrier protein (R04952, EC 2.3.1.179, 2.3.1.41). Catalysed by 3-oxoacyl-[acyl-carrier-protein] synthase I: LPE509_02872, LPE509_02873; 3-oxoacyl-[acyl-carrier-protein] synthase II: LPE509_01248, LPE509_01806, LPE509_03137.
6. 3-Oxohexanoyl-[acp] <=> (3R)-3-Hydroxyhexanoyl-[acyl-carrier protein]. (3R)-3-Hydroxyhexanoyl-[acyl-carrier protein] + NADP+ <=> 3-Oxohexanoyl-[acp] + NADPH + H+ (R04953, EC 1.1.1.100). Catalysed by 3-oxoacyl-[acyl-carrier protein] reductase: LPE509_00863, LPE509_01808.
7. (3R)-3-Hydroxyhexanoyl-[acyl-carrier protein] <=> trans-Hex-2-enoyl-[acp]. (3R)-3-Hydroxyhexanoyl-[acyl-carrier protein] <=> trans-Hex-2-enoyl-[acp] + H2O (R04954, EC 4.2.1.59). Catalysed by 3-hydroxyacyl-[acyl-carrier-protein] dehydratase: LPE509_02707.
8. trans-Hex-2-enoyl-[acp] <=> Hexanoyl-[acp]. Hexanoyl-[acp] + NAD+ <=> trans-Hex-2-enoyl-[acp] + NADH + H+ (R04955, EC 1.3.1.9). Catalysed by enoyl-[acyl-carrier protein] reductase I: LPE509_01101, LPE509_01331. Alternatively: Hexanoyl-[acp] + NADP+ <=> trans-Hex-2-enoyl-[acp] + NADPH + H+ (R04956, EC 1.3.1.10, 1.3.1.104). Catalysed by enoyl-[acyl-carrier protein] reductase I: LPE509_01101, LPE509_01331; enoyl-[acyl-carrier protein] reductase III: LPE509_02876.
9. Hexanoyl-[acp] + Malonyl-[acyl-carrier protein] => 3-Oxooctanoyl-[acp]. Hexanoyl-[acp] + Malonyl-[acyl-carrier protein] <=> 3-Oxooctanoyl-[acp] + CO2 + Acyl-carrier protein (R04957, EC 2.3.1.179, 2.3.1.41). Catalysed by 3-oxoacyl-[acyl-carrier-protein] synthase I: LPE509_02872, LPE509_02873; 3-oxoacyl-[acyl-carrier-protein] synthase II: LPE509_01248, LPE509_01806, LPE509_03137.
10. 3-Oxooctanoyl-[acp] <=> (3R)-3-Hydroxyoctanoyl-[acyl-carrier protein]. (3R)-3-Hydroxyoctanoyl-[acyl-carrier protein] + NADP+ <=> 3-Oxooctanoyl-[acp] + NADPH + H+ (R04536, EC 1.1.1.100). Catalysed by 3-oxoacyl-[acyl-carrier protein] reductase: LPE509_00863, LPE509_01808.
11. (3R)-3-Hydroxyoctanoyl-[acyl-carrier protein] <=> trans-Oct-2-enoyl-[acp]. (3R)-3-Hydroxyoctanoyl-[acyl-carrier protein] <=> trans-Oct-2-enoyl-[acp] + H2O (R04537, EC 4.2.1.59). Catalysed by 3-hydroxyacyl-[acyl-carrier-protein] dehydratase: LPE509_02707.
12. trans-Oct-2-enoyl-[acp] <=> Octanoyl-[acp]. Octanoyl-[acp] + NAD+ <=> trans-Oct-2-enoyl-[acp] + NADH + H+ (R04958, EC 1.3.1.9). Catalysed by enoyl-[acyl-carrier protein] reductase I: LPE509_01101, LPE509_01331. Alternatively: Octanoyl-[acp] + NADP+ <=> trans-Oct-2-enoyl-[acp] + NADPH + H+ (R04959, EC 1.3.1.10, 1.3.1.104). Catalysed by enoyl-[acyl-carrier protein] reductase I: LPE509_01101, LPE509_01331; enoyl-[acyl-carrier protein] reductase III: LPE509_02876.
13. Octanoyl-[acp] + Malonyl-[acyl-carrier protein] => 3-Oxodecanoyl-[acp]. Octanoyl-[acp] + Malonyl-[acyl-carrier protein] <=> 3-Oxodecanoyl-[acp] + CO2 + Acyl-carrier protein (R04960, EC 2.3.1.179, 2.3.1.41). Catalysed by 3-oxoacyl-[acyl-carrier-protein] synthase I: LPE509_02872, LPE509_02873; 3-oxoacyl-[acyl-carrier-protein] synthase II: LPE509_01248, LPE509_01806, LPE509_03137.
14. 3-Oxodecanoyl-[acp] <=> (3R)-3-Hydroxydecanoyl-[acyl-carrier protein]. (3R)-3-Hydroxydecanoyl-[acyl-carrier protein] + NADP+ <=> 3-Oxodecanoyl-[acp] + NADPH (R04534, EC 1.1.1.100). Catalysed by 3-oxoacyl-[acyl-carrier protein] reductase: LPE509_00863, LPE509_01808.
15. (3R)-3-Hydroxydecanoyl-[acyl-carrier protein] <=> trans-Dec-2-enoyl-[acp]. (3R)-3-Hydroxydecanoyl-[acyl-carrier protein] <=> trans-Dec-2-enoyl-[acp] + H2O (R04535, EC 4.2.1.59). Catalysed by 3-hydroxyacyl-[acyl-carrier-protein] dehydratase: LPE509_02707.
16. trans-Dec-2-enoyl-[acp] <=> Decanoyl-[acp]. Decanoyl-[acp] + NAD+ <=> trans-Dec-2-enoyl-[acp] + NADH + H+ (R04961, EC 1.3.1.9). Catalysed by enoyl-[acyl-carrier protein] reductase I: LPE509_01101, LPE509_01331. Alternatively: Decanoyl-[acp] + NADP+ <=> trans-Dec-2-enoyl-[acp] + NADPH + H+ (R04962, EC 1.3.1.10, 1.3.1.104). Catalysed by enoyl-[acyl-carrier protein] reductase I: LPE509_01101, LPE509_01331; enoyl-[acyl-carrier protein] reductase III: LPE509_02876.
17. Decanoyl-[acp] + Malonyl-[acyl-carrier protein] => 3-Oxododecanoyl-[acp]. Decanoyl-[acp] + Malonyl-[acyl-carrier protein] <=> 3-Oxododecanoyl-[acp] + CO2 + Acyl-carrier protein (R04963, EC 2.3.1.179, 2.3.1.41). Catalysed by 3-oxoacyl-[acyl-carrier-protein] synthase I: LPE509_02872, LPE509_02873; 3-oxoacyl-[acyl-carrier-protein] synthase II: LPE509_01248, LPE509_01806, LPE509_03137.
18. 3-Oxododecanoyl-[acp] <=> (3R)-3-Hydroxydodecanoyl-[acyl-carrier protein]. (3R)-3-Hydroxydodecanoyl-[acyl-carrier protein] + NADP+ <=> 3-Oxododecanoyl-[acp] + NADPH + H+ (R04964, EC 1.1.1.100). Catalysed by 3-oxoacyl-[acyl-carrier protein] reductase: LPE509_00863, LPE509_01808.
19. (3R)-3-Hydroxydodecanoyl-[acyl-carrier protein] <=> trans-Dodec-2-enoyl-[acp]. (3R)-3-Hydroxydodecanoyl-[acyl-carrier protein] <=> trans-Dodec-2-enoyl-[acp] + H2O (R04965, EC 4.2.1.59). Catalysed by 3-hydroxyacyl-[acyl-carrier-protein] dehydratase: LPE509_02707.
20. trans-Dodec-2-enoyl-[acp] <=> Dodecanoyl-[acyl-carrier protein]. Dodecanoyl-[acyl-carrier protein] + NAD+ <=> trans-Dodec-2-enoyl-[acp] + NADH + H+ (R04724, EC 1.3.1.9). Catalysed by enoyl-[acyl-carrier protein] reductase I: LPE509_01101, LPE509_01331. Alternatively: Dodecanoyl-[acyl-carrier protein] + NADP+ <=> trans-Dodec-2-enoyl-[acp] + NADPH + H+ (R04725, EC 1.3.1.10, 1.3.1.104). Catalysed by enoyl-[acyl-carrier protein] reductase I: LPE509_01101, LPE509_01331; enoyl-[acyl-carrier protein] reductase III: LPE509_02876.
21. Dodecanoyl-[acyl-carrier protein] + Malonyl-[acyl-carrier protein] => 3-Oxotetradecanoyl-[acp]. Dodecanoyl-[acyl-carrier protein] + Malonyl-[acyl-carrier protein] <=> 3-Oxotetradecanoyl-[acp] + CO2 + Acyl-carrier protein (R04726, EC 2.3.1.179, 2.3.1.41). Catalysed by 3-oxoacyl-[acyl-carrier-protein] synthase I: LPE509_02872, LPE509_02873; 3-oxoacyl-[acyl-carrier-protein] synthase II: LPE509_01248, LPE509_01806, LPE509_03137.
22. 3-Oxotetradecanoyl-[acp] <=> (3R)-3-Hydroxytetradecanoyl-[acyl-carrier protein]. (3R)-3-Hydroxytetradecanoyl-[acyl-carrier protein] + NADP+ <=> 3-Oxotetradecanoyl-[acp] + NADPH + H+ (R04566, EC 1.1.1.100). Catalysed by 3-oxoacyl-[acyl-carrier protein] reductase: LPE509_00863, LPE509_01808.
23. (3R)-3-Hydroxytetradecanoyl-[acyl-carrier protein] <=> trans-Tetradec-2-enoyl-[acp]. (3R)-3-Hydroxytetradecanoyl-[acyl-carrier protein] <=> trans-Tetradec-2-enoyl-[acp] + H2O (R04568, EC 4.2.1.59). Catalysed by 3-hydroxyacyl-[acyl-carrier-protein] dehydratase: LPE509_02707.
24. trans-Tetradec-2-enoyl-[acp] <=> Tetradecanoyl-[acp]. Tetradecanoyl-[acp] + NAD+ <=> trans-Tetradec-2-enoyl-[acp] + NADH + H+ (R04966, EC 1.3.1.9). Catalysed by enoyl-[acyl-carrier protein] reductase I: LPE509_01101, LPE509_01331. Alternatively: Tetradecanoyl-[acp] + NADP+ <=> trans-Tetradec-2-enoyl-[acp] + NADPH + H+ (R04967, EC 1.3.1.10, 1.3.1.104). Catalysed by enoyl-[acyl-carrier protein] reductase I: LPE509_01101, LPE509_01331; enoyl-[acyl-carrier protein] reductase III: LPE509_02876.
25. Tetradecanoyl-[acp] + Malonyl-[acyl-carrier protein] => 3-Oxohexadecanoyl-[acp]. Tetradecanoyl-[acp] + Malonyl-[acyl-carrier protein] <=> 3-Oxohexadecanoyl-[acp] + CO2 + Acyl-carrier protein (R04968, EC 2.3.1.179, 2.3.1.41). Catalysed by 3-oxoacyl-[acyl-carrier-protein] synthase I: LPE509_02872, LPE509_02873; 3-oxoacyl-[acyl-carrier-protein] synthase II: LPE509_01248, LPE509_01806, LPE509_03137.
26. 3-Oxohexadecanoyl-[acp] <=> (3R)-3-Hydroxypalmitoyl-[acyl-carrier protein]. (3R)-3-Hydroxypalmitoyl-[acyl-carrier protein] + NADP+ <=> 3-Oxohexadecanoyl-[acp] + NADPH + H+ (R04543, EC 1.1.1.100). Catalysed by 3-oxoacyl-[acyl-carrier protein] reductase: LPE509_00863, LPE509_01808.
27. (3R)-3-Hydroxypalmitoyl-[acyl-carrier protein] <=> trans-Hexadec-2-enoyl-[acp]. (3R)-3-Hydroxypalmitoyl-[acyl-carrier protein] <=> trans-Hexadec-2-enoyl-[acp] + H2O (R04544, EC 4.2.1.59). Catalysed by 3-hydroxyacyl-[acyl-carrier-protein] dehydratase: LPE509_02707.
28. trans-Hexadec-2-enoyl-[acp] <=> Hexadecanoyl-[acp]. Hexadecanoyl-[acp] + NAD+ <=> trans-Hexadec-2-enoyl-[acp] + NADH + H+ (R04969, EC 1.3.1.9). Catalysed by enoyl-[acyl-carrier protein] reductase I: LPE509_01101, LPE509_01331. Alternatively: Hexadecanoyl-[acp] + NADP+ <=> trans-Hexadec-2-enoyl-[acp] + NADPH + H+ (R04970, EC 1.3.1.10, 1.3.1.104). Catalysed by enoyl-[acyl-carrier protein] reductase I: LPE509_01101, LPE509_01331; enoyl-[acyl-carrier protein] reductase III: LPE509_02876.

## Reaction sequence 2 (genes listed for only part of it)
1. Acetyl-CoA <=> Malonyl-CoA. ATP + Acetyl-CoA + HCO3- <=> ADP + Orthophosphate + Malonyl-CoA (R00742, EC 6.4.1.2). Catalysed by acetyl-CoA carboxylase, biotin carboxylase subunit: LPE509_02760; acetyl-CoA carboxylase carboxyl transferase subunit alpha: LPE509_02429; acetyl-CoA carboxylase carboxyl transferase subunit beta: LPE509_01863; acetyl-CoA carboxylase biotin carboxyl carrier protein: LPE509_02759.
2. Malonyl-CoA => Malonyl-[acyl-carrier protein]. Malonyl-CoA + Acyl-carrier protein <=> CoA + Malonyl-[acyl-carrier protein] (R01626, EC 2.3.1.39). Catalysed by [acyl-carrier-protein] S-malonyltransferase: LPE509_01809.
3. From the substrate of step 1: Acetyl-CoA => Acetyl-[acyl-carrier protein]. Reaction R01624. No gene is listed for this step.
4. Acetyl-[acyl-carrier protein] + Malonyl-[acyl-carrier protein] => Acetoacetyl-[acp]. Reaction R04355 (LPE509_02872, LPE509_02873, LPE509_01248, LPE509_01806, LPE509_03137), as in step 1 of reaction sequence 1.
Alternative to steps 3-4: Acetyl-CoA + Malonyl-[acyl-carrier protein] => Acetoacetyl-[acp]. Acetyl-CoA + Malonyl-[acyl-carrier protein] <=> Acetoacetyl-[acp] + CoA + CO2 (R10707, EC 2.3.1.180). Catalysed by 3-oxoacyl-[acyl-carrier-protein] synthase III: LPE509_00862, LPE509_00867, LPE509_01565, LPE509_01810.

## Further reactions
Hexadecanoic acid => Palmitoyl-CoA. ATP + Hexadecanoic acid + CoA <=> AMP + Palmitoyl-CoA + Diphosphate (R01280, EC 6.2.1.3). Catalysed by long-chain-fatty-acid---CoA ligase: LPE509_00865, LPE509_01648, LPE509_02046, LPE509_02255.
Acyl-[acyl-carrier protein] + Malonyl-[acyl-carrier protein] => 3-Oxoacyl-[acyl-carrier protein]. Acyl-[acyl-carrier protein] + Malonyl-[acyl-carrier protein] <=> 3-Oxoacyl-[acyl-carrier protein] + CO2 + Acyl-carrier protein (R02768, EC 2.3.1.179, 2.3.1.41). Catalysed by 3-oxoacyl-[acyl-carrier-protein] synthase I: LPE509_02872, LPE509_02873; 3-oxoacyl-[acyl-carrier-protein] synthase II: LPE509_01248, LPE509_01806, LPE509_03137.
3-Oxoacyl-[acyl-carrier protein] <=> (3R)-3-Hydroxyacyl-[acyl-carrier protein]. (3R)-3-Hydroxyacyl-[acyl-carrier protein] + NADP+ <=> 3-Oxoacyl-[acyl-carrier protein] + NADPH + H+ (R02767, EC 1.1.1.100). Catalysed by 3-oxoacyl-[acyl-carrier protein] reductase: LPE509_00863, LPE509_01808.
(3R)-3-Hydroxyacyl-[acyl-carrier protein] <=> trans-2,3-Dehydroacyl-[acyl-carrier protein]. (3R)-3-Hydroxyacyl-[acyl-carrier protein] <=> trans-2,3-Dehydroacyl-[acyl-carrier protein] + H2O (R10208, EC 4.2.1.59). Catalysed by 3-hydroxyacyl-[acyl-carrier-protein] dehydratase: LPE509_02707.
trans-2,3-Dehydroacyl-[acyl-carrier protein] <=> Acyl-[acyl-carrier protein]. Acyl-[acyl-carrier protein] + NAD+ <=> trans-2,3-Dehydroacyl-[acyl-carrier protein] + NADH + H+ (R01403, EC 1.3.1.9). Catalysed by enoyl-[acyl-carrier protein] reductase I: LPE509_01101, LPE509_01331.
trans-2,3-Dehydroacyl-[acyl-carrier protein] <=> Acyl-[acyl-carrier protein]. Acyl-[acyl-carrier protein] + NADP+ <=> trans-2,3-Dehydroacyl-[acyl-carrier protein] + NADPH + H+ (R01404, EC 1.3.1.10, 1.3.1.104). Catalysed by enoyl-[acyl-carrier protein] reductase I: LPE509_01101, LPE509_01331; enoyl-[acyl-carrier protein] reductase III: LPE509_02876.
Hexadecanoyl-[acp] + Malonyl-[acyl-carrier protein] => 3-Oxostearoyl-[acp]. Hexadecanoyl-[acp] + Malonyl-[acyl-carrier protein] <=> 3-Oxostearoyl-[acp] + Acyl-carrier protein + CO2 (R07762, EC 2.3.1.179, 2.3.1.41). Catalysed by 3-oxoacyl-[acyl-carrier-protein] synthase I: LPE509_02872, LPE509_02873; 3-oxoacyl-[acyl-carrier-protein] synthase II: LPE509_01248, LPE509_01806, LPE509_03137.
3-Oxostearoyl-[acp] <=> (3R)-3-Hydroxyoctadecanoyl-[acyl-carrier protein]. 3-Oxostearoyl-[acp] + NADPH + H+ <=> (3R)-3-Hydroxyoctadecanoyl-[acyl-carrier protein] + NADP+ (R07763, EC 1.1.1.100). Catalysed by 3-oxoacyl-[acyl-carrier protein] reductase: LPE509_00863, LPE509_01808.
(3R)-3-Hydroxyoctadecanoyl-[acyl-carrier protein] <=> (2E)-Octadecenoyl-[acp]. (3R)-3-Hydroxyoctadecanoyl-[acyl-carrier protein] <=> (2E)-Octadecenoyl-[acp] + H2O (R07764, EC 2.3.1.-, 4.2.1.-). Catalysed by 3-hydroxyacyl-[acyl-carrier-protein] dehydratase: LPE509_02707.
(2E)-Octadecenoyl-[acp] <=> Octadecanoyl-[acyl-carrier protein]. (2E)-Octadecenoyl-[acp] + NADH + H+ <=> Octadecanoyl-[acyl-carrier protein] + NAD+ (R07765, EC 1.3.1.9). Catalysed by enoyl-[acyl-carrier protein] reductase I: LPE509_01101, LPE509_01331.
Long-chain fatty acid => Long-chain acyl-CoA. ATP + Long-chain fatty acid + CoA <=> AMP + Diphosphate + Long-chain acyl-CoA (R00390, EC 6.2.1.3). Catalysed by long-chain-fatty-acid---CoA ligase: LPE509_00865, LPE509_01648, LPE509_02046, LPE509_02255.

## Other genes on the map
LPE509_00860: Acyl carrier protein [K02078]
LPE509_01807: Acyl carrier protein [K02078]

This pathway is Fatty acid biosynthesis - Legionella pneumophila subsp. pneumophila LPE509.
KEGG pathway lpu00061
Class: Metabolism > Lipid metabolism

## Modules complete in this genome
beta-Oxidation, acyl-CoA synthesis (M00086)
Fatty acid biosynthesis, initiation (M00082)
Fatty acid biosynthesis, elongation (M00083)
